One subsystem of SRR9206459.asm1 (Gibbons-Lab/2021_microbiome_course_data), a genome-scale metabolic model of an organism or community that the file does not name: 103 reactions and 45 genes.
The model file names no subsystems; reactions are grouped by the subsystem or pathway that their identifiers have in BiGG, VMH, KEGG or MetaCyc, so a group may be only a fragment of its pathway.

1. 3'-nucleotidase (UMP) (periplasm), EC 3.1.3.6
   3 UMP + H2O → Phosphate + Uridine  (periplasm)
   Genes: k141_16_29

2. 3'-nucleotidase (CMP) (periplasm), EC 3.1.3.6
   3 CMP + H2O → Cytidine + Phosphate  (periplasm)
   Genes: k141_16_29 or k141_50_300

3. 3'-nucleotidase (AMP) (periplasm), EC 3.1.3.6
   3 AMP + H2O → Adenosine + Phosphate  (periplasm)
   Genes: k141_16_29 or k141_50_300

4. 3'-nucleotidase (GMP) (periplasm), EC 3.1.3.6
   Guanosine 3 phosphate + H2O → Guanosine + Phosphate  (periplasm)
   Genes: k141_16_29

5. Adenylate kinase, EC 2.7.4.3
   AMP + ATP ⇌ 2 ADP  (cytosol)
   Genes: k141_48_263

6. Adentylate kinase (GTP), EC 2.7.4.10, 2.7.4.4
   AMP + GTP ⇌ ADP + GDP  (cytosol)
   Genes: k141_47_162 or k141_48_263

7. ADPribose diphosphatase, EC 3.6.1.13
   ADPribose + H2O → AMP + 2 H+ + Alpha-D-Ribose 5-phosphate  (cytosol)
   Genes: k141_15_46 or k141_17_130

8. Ap4A synthetase, EC 2.7.7
   2 ATP + H+ → P1,P4-Bis(5'-adenosyl) tetraphosphate + Diphosphate  (cytosol)
   Genes: k141_50_397

9. Ap4A hydrolase, EC 3.6.1.41
   P1,P4-Bis(5'-adenosyl) tetraphosphate + H2O → 2 ADP + 2 H+  (cytosol)

10. ATP amine hydrolysis (spontaneous), EC 3.5.4.17, 3.5.4.18
   ATP + H2O + H+ → ITP + Ammonium  (cytosol)
   Genes: none (spontaneous)

11. Adentylate kinase (ITP)
   AMP + ITP ⇌ ADP + IDP  (cytosol)
   Genes: k141_48_263

12. Nucleoside-triphosphatase (ITP), EC 3.6.1.5
   H2O + ITP → H+ + IDP + Phosphate  (cytosol)
   Genes: k141_48_483

13. Nucleoside triphosphate pyrophosphorylase (itp), EC 3.6.1.-, 3.6.1.8, 3.6.1.9
   H2O + ITP → H+ + IMP + Diphosphate  (cytosol)
   Genes: k141_47_63 or k141_50_102

14. 5'-nucleotidase (IMP), EC 3.1.3.5, 3.1.3.99
   H2O + IMP → Inosine + Phosphate  (cytosol)
   Genes: k141_50_300

15. Purine-nucleoside phosphorylase (Inosine), EC 2.4.2.1, 2.4.2.15
   Inosine + Phosphate ⇌ Hypoxanthine + Alpha-D-Ribose 1-phosphate  (cytosol)
   Genes: k141_17_61 or k141_47_23

16. Hypoxanthine phosphoribosyltransferase (Hypoxanthine), EC 2.4.2.8
   Hypoxanthine + 5-Phospho-alpha-D-ribose 1-diphosphate → IMP + Diphosphate  (cytosol)
   Genes: k141_14_52

17. Purine-nucleoside phosphorylase (Deoxyinosine), EC 2.4.2.1, 2.4.2.4
   Deoxyinosine + Phosphate ⇌ 2-Deoxy-D-ribose 1-phosphate + Hypoxanthine  (cytosol)
   Genes: k141_17_61 or k141_47_23

18. Deoxyuridine phosphorylase, EC 2.4.2.1, 2.4.2.2, 2.4.2.3, 2.4.2.4
   Deoxyuridine + Phosphate ⇌ 2-Deoxy-D-ribose 1-phosphate + Uracil  (cytosol)
   Genes: k141_17_61 or k141_47_23

19. Purine-nucleoside phosphorylase (Deoxyadenosine), EC 2.4.2.1
   Deoxyadenosine + Phosphate ⇌ 2-Deoxy-D-ribose 1-phosphate + Adenine  (cytosol)
   Genes: k141_17_61 or k141_47_23

20. Purine-nucleoside phosphorylase (Deoxyguanosine), EC 2.4.2.1, 2.4.2.4
   Deoxyguanosine + Phosphate ⇌ 2-Deoxy-D-ribose 1-phosphate + Guanine  (cytosol)
   Genes: k141_17_61 or k141_47_23

21. Thymidine phosphorylase, EC 2.4.2.2, 2.4.2.4
   Phosphate + Thymidine ⇌ 2-Deoxy-D-ribose 1-phosphate + Thymine  (cytosol)
   Genes: k141_17_61

22. Guanine deaminase, EC 3.5.4.3
   Guanine + H2O + H+ → Ammonium + Xanthine  (cytosol)
   Genes: k141_29_247

23. Purine-nucleoside phosphorylase (Xanthosine), EC 2.4.2.-, 2.4.2.1
   Phosphate + Xanthosine ⇌ Alpha-D-Ribose 1-phosphate + Xanthine  (cytosol)
   Genes: k141_17_61 or k141_47_23

24. Purine-nucleoside phosphorylase (Adenosine), EC 2.4.2.1
   Adenosine + Phosphate ⇌ Adenine + Alpha-D-Ribose 1-phosphate  (cytosol)
   Genes: k141_17_61 or k141_47_23

25. Adenine phosphoribosyltransferase, EC 2.4.2.7, 2.4.2.8
   Adenine + 5-Phospho-alpha-D-ribose 1-diphosphate → AMP + Diphosphate  (cytosol)
   Genes: k141_14_52 or k141_2_37

26. Purine-nucleoside phosphorylase (Guanosine), EC 2.4.2.1, 2.4.2.15
   Guanosine + Phosphate ⇌ Guanine + Alpha-D-Ribose 1-phosphate  (cytosol)
   Genes: k141_17_61 or k141_47_23

27. Guanine phosphoribosyltransferase, EC 2.4.2.22, 2.4.2.7, 2.4.2.8
   Guanine + 5-Phospho-alpha-D-ribose 1-diphosphate → GMP + Diphosphate  (cytosol)
   Genes: k141_14_52 or k141_2_37

28. Guanylate kinase (GMP:ATP), EC 2.7.4.8
   ATP + GMP ⇌ ADP + GDP  (cytosol)
   Genes: k141_47_162 or k141_4_9

29. 5'-nucleotidase (GMP), EC 3.1.3.5
   GMP + H2O → Guanosine + Phosphate  (cytosol)
   Genes: k141_48_270 or k141_50_300

30. Pyrimidine-nucleoside phosphorylase (uracil), EC 2.4.2.2, 2.4.2.3
   Phosphate + Uridine ⇌ Alpha-D-Ribose 1-phosphate + Uracil  (cytosol)
   Genes: k141_47_23

31. Uracil phosphoribosyltransferase, EC 2.4.2.9
   5-Phospho-alpha-D-ribose 1-diphosphate + Uracil → Diphosphate + UMP  (cytosol)
   Genes: k141_40_30

32. 5'-nucleotidase (UMP), EC 3.1.3.5
   H2O + UMP → Phosphate + Uridine  (cytosol)
   Genes: k141_48_270 or k141_50_300

33. Uridine kinase  ATPUridine, EC 2.7.1.213, 2.7.1.48
   ATP + Uridine → ADP + H+ + UMP  (cytosol)
   Genes: k141_48_271 or k141_55_32

34. UMP kinase, EC 2.7.4.14, 2.7.4.22, 2.7.4.4
   ATP + UMP ⇌ ADP + UDP  (cytosol)
   Genes: k141_17_72 or k141_40_43 or k141_48_263 or k141_48_457 or (k141_40_43 and k141_48_457)

35. Uridine kinase (GTP:Uridine), EC 2.7.1.48
   GTP + Uridine → GDP + H+ + UMP  (cytosol)
   Genes: k141_48_271 or k141_55_32

36. Xanthine phosphoribosyltransferase, EC 2.4.2.22, 2.4.2.8
   5-Phospho-alpha-D-ribose 1-diphosphate + Xanthine → Diphosphate + Xanthosine 5'-phosphate  (cytosol)
   Genes: k141_14_52

37. 5'-nucleotidase (XMP), EC 3.1.3.5
   H2O + Xanthosine 5'-phosphate → Phosphate + Xanthosine  (cytosol)
   Genes: k141_48_270 or k141_50_300

38. CMP nucleosidase, EC 3.2.2.10
   CMP + H2O → Cytosine + Alpha-D-Ribose 5-phosphate  (cytosol)

39. Cytosine deaminase, EC 3.5.4.1
   Cytosine + H2O + H+ → Ammonium + Uracil  (cytosol)
   Genes: k141_43_35

40. Cytidylate kinase (CMP), EC 2.7.4.14, 2.7.4.25
   ATP + CMP ⇌ ADP + CDP  (cytosol)
   Genes: k141_17_72 or k141_40_43

41. Nucleoside-diphosphate kinase (ATP:CDP), EC 2.7.4.6
   ATP + CDP ⇌ ADP + CTP  (cytosol)
   Genes: k141_48_263

42. Nucleoside-triphosphatase (CTP), EC 3.6.1.15, 3.6.1.5
   CTP + H2O → CDP + H+ + Phosphate  (cytosol)
   Genes: k141_48_483

43. Pyruvate kinase(4), EC 2.7.1.40
   CDP + H+ + Phosphoenolpyruvate → CTP + Pyruvate  (cytosol)
   Genes: k141_14_57

44. Nucleoside triphosphate pyrophosphorylase (ctp), EC 3.6.1.65, 3.6.1.8, 3.6.1.9
   CTP + H2O → CMP + H+ + Diphosphate  (cytosol)
   Genes: k141_47_63 or k141_48_75

45. Ribonucleoside triphosphate reductase  CTP, EC 1.17.4.2
   CTP + Reduced thioredoxin → DCTP + H2O + Oxidized thioredoxin  (cytosol)
   Genes: k141_29_197 or k141_47_36

46. DCTP deaminase, EC 3.5.4.13
   DCTP + H2O + H+ → DUTP + Ammonium  (cytosol)
   Genes: k141_17_58

47. DUTP diphosphatase, EC 3.6.1.-, 3.6.1.23, 3.6.1.9
   DUTP + H2O → DUMP + H+ + Diphosphate  (cytosol)
   Genes: k141_47_63 or k141_48_75 or k141_50_102

48. 5'-nucleotidase (dUMP), EC 3.1.3.5, 3.1.3.89
   DUMP + H2O → Deoxyuridine + Phosphate  (cytosol)
   Genes: k141_48_270 or k141_50_300

49. Deoxyuridine kinase (ATP:Deoxyuridine), EC 2.7.1.145, 2.7.1.21
   ATP + Deoxyuridine → ADP + DUMP + H+  (cytosol)
   Genes: k141_40_98

50. Thymidylate synthase, EC 2.1.1.45
   DUMP + 5,10-Methylenetetrahydrofolate → 7,8-Dihydrofolate + DTMP  (cytosol)
   Genes: k141_2_134

51. DTMP kinase, EC 2.7.4.12, 2.7.4.13, 2.7.4.9
   ATP + DTMP ⇌ ADP + DTDP  (cytosol)
   Genes: k141_4_9

52. Nucleoside-diphosphate kinase (ATP:dTDP), EC 2.7.4.6
   ATP + DTDP ⇌ ADP + DTTP  (cytosol)
   Genes: k141_48_263

53. Nucleoside triphosphate pyrophosphorylase (dttp), EC 3.6.1.19, 3.6.1.9
   DTTP + H2O → DTMP + H+ + Diphosphate  (cytosol)
   Genes: k141_47_63 or k141_48_75 or k141_50_254

54. 5'-nucleotidase (dTMP), EC 3.1.3.35, 3.1.3.5, 3.1.3.89
   DTMP + H2O → Phosphate + Thymidine  (cytosol)
   Genes: k141_48_270 or k141_50_300

55. Thymidine kinase (ATP:thymidine), EC 2.7.1.145, 2.7.1.21
   ATP + Thymidine → ADP + DTMP + H+  (cytosol)
   Genes: k141_40_98 or k141_4_9

56. Uridylate kinase (dUMP), EC 2.7.4.13, 2.7.4.4, 2.7.4.9
   ATP + DUMP ⇌ ADP + DUDP  (cytosol)
   Genes: k141_40_43 or k141_48_263 or k141_48_457 or k141_4_9

57. Nucleoside-diphosphate kinase (ATP:dUDP), EC 2.7.4.6
   ATP + DUDP ⇌ ADP + DUTP  (cytosol)
   Genes: k141_48_263

58. Nucleoside-diphosphate kinase (ATP:dCDP), EC 2.7.4.6
   ATP + DCDP ⇌ ADP + DCTP  (cytosol)
   Genes: k141_48_263

59. Nucleoside triphosphate pyrophosphorylase (dctp), EC 3.6.1.12, 3.6.1.65, 3.6.1.9
   DCTP + H2O → DCMP + H+ + Diphosphate  (cytosol)
   Genes: k141_47_63 or k141_48_75

60. Cytidylate kinase (dCMP), EC 2.7.4.13, 2.7.4.14, 2.7.4.25
   ATP + DCMP ⇌ ADP + DCDP  (cytosol)
   Genes: k141_40_43

61. 5'-nucleotidase (dCMP), EC 3.1.3.5, 3.1.3.89
   DCMP + H2O → Deoxycytidine + Phosphate  (cytosol)
   Genes: k141_48_270 or k141_50_300

62. Deoxycytidine deaminase, EC 3.5.4.5
   Deoxycytidine + H2O + H+ → Deoxyuridine + Ammonium  (cytosol)
   Genes: k141_17_58

63. Ribonucleoside-triphosphate reductase (CTP) (flavodoxin)
   CTP + Flavodoxin (reduced) - obsolete → DCTP + Flavodoxin (oxidized) - obsolete + H2O  (cytosol)

64. Ribonucleoside-diphosphate reductase (CDP), EC 1.17.4.1
   CDP + Reduced thioredoxin → DCDP + H2O + Oxidized thioredoxin  (cytosol)
   Genes: k141_29_197 or k141_47_36 or k141_48_312 or k141_50_126 or (k141_47_36 and k141_48_312)

65. Diguanylate cyclase
   2 GTP → Cyclic diguanosine monophosphate + 2 Diphosphate  (cytosol)
   Genes: k141_17_124 or k141_40_67 or k141_50_143

66. GTP diphosphohydrolase, EC 3.6.1.5
   GTP + 2 H2O → GMP + 2 H+ + 2 Phosphate  (cytosol)
   Genes: k141_47_196

67. GTP amine hydrolysis (spontaneous)
   GTP + H2O + H+ → Ammonium + XTP  (cytosol)
   Genes: none (spontaneous)

68. Nucleoside triphosphate pyrophosphorylase (xtp), EC 3.6.1.-, 3.6.1.66
   H2O + XTP → H+ + Diphosphate + Xanthosine 5'-phosphate  (cytosol)
   Genes: k141_47_63 or k141_50_102

69. Linear diguanylate phosphodiesterase
   5-Phosphoguanylyl(3->5)guanosine + H2O → 2 GMP + H+  (cytosol)

70. Nucleoside-diphosphate kinase (ATP:GDP), EC 2.7.4.6
   ATP + GDP ⇌ ADP + GTP  (cytosol)
   Genes: k141_48_263

71. Nucleoside-diphosphate kinase (ATP:UDP), EC 2.7.4.6
   ATP + UDP ⇌ ADP + UTP  (cytosol)
   Genes: k141_48_263

72. Nucleoside triphosphate pyrophosphorylase (utp), EC 3.6.1.8, 3.6.1.9
   H2O + UTP → H+ + Diphosphate + UMP  (cytosol)
   Genes: k141_47_63 or k141_50_102 or k141_50_254

73. Ribonucleoside triphosphate reductase  UTP, EC 1.17.4.2
   Reduced thioredoxin + UTP → DUTP + H2O + Oxidized thioredoxin  (cytosol)
   Genes: k141_29_197 or k141_47_36

74. Nicotinate-nucleotide adenylyltransferase, EC 2.7.7.1, 2.7.7.18
   ATP + H+ + Nicotinate D-ribonucleotide ⇌ Deamino-NAD+ + Diphosphate  (cytosol)
   Genes: k141_47_163

75. 5'-nucleotidase (UMP), EC 3.1.3.5
   H2O + UMP → Phosphate + Uridine  (periplasm)
   Genes: k141_16_29

76. 5'-nucleotidase (CMP), EC 3.1.3.5, 3.1.3.91
   CMP + H2O → Cytidine + Phosphate  (cytosol)
   Genes: k141_48_270 or k141_50_300

77. ATP:cytidine 5'-phosphotransferase, EC 2.7.1.213, 2.7.1.48
   ATP + Cytidine → ADP + CMP + H+  (cytosol)
   Genes: k141_48_271 or k141_55_32

78. Cytidine kinase (GTP), EC 2.7.1.213, 2.7.1.48
   Cytidine + GTP → CMP + GDP + H+  (cytosol)
   Genes: k141_48_271 or k141_55_32

79. 5'-nucleotidase (AMP), EC 3.1.3.5
   AMP + H2O → Adenosine + Phosphate  (cytosol)
   Genes: k141_48_270 or k141_50_300

80. Adenosine deaminase, EC 3.5.4.4
   Adenosine + H2O + H+ → Inosine + Ammonium  (cytosol)
   Genes: k141_43_35

81. Adenosine kinase, EC 2.7.1.20, 2.7.1.74
   Adenosine + ATP → ADP + AMP + H+  (cytosol)
   Genes: k141_2_119 or k141_48_263

82. Nucleoside-triphosphatase (GTP), EC 3.6.1.15, 3.6.1.5, 3.6.5.1, 3.6.5.2, 3.6.5.3, 3.6.5.4, 3.6.5.5, 3.6.5.6
   GTP + H2O → GDP + H+ + Phosphate  (cytosol)
   Genes: k141_29_108 or k141_35_6 or k141_40_29 or k141_48_483 or k141_50_364 or (k141_2_168 and k141_50_102 and k141_50_364)

83. Nucleoside triphosphate pyrophosphorylase (gtp), EC 3.6.1.-, 3.6.1.8, 3.6.1.9
   GTP + H2O → GMP + H+ + Diphosphate  (cytosol)
   Genes: k141_47_63 or k141_50_102

84. Nucleoside triphosphate pyrophosphorylase (atp), EC 3.6.1.8, 3.6.1.9
   ATP + H2O → AMP + H+ + Diphosphate  (cytosol)
   Genes: k141_47_63

85. Pyruvate kinase(2), EC 2.7.1.40
   H+ + Phosphoenolpyruvate + UDP → Pyruvate + UTP  (cytosol)
   Genes: k141_14_57

86. Pyruvate kinase(3), EC 2.7.1.40
   GDP + H+ + Phosphoenolpyruvate → GTP + Pyruvate  (cytosol)
   Genes: k141_14_57

87. Ribonucleoside-diphosphate reductase (ADP), EC 1.17.4.1
   ADP + Reduced thioredoxin → DADP + H2O + Oxidized thioredoxin  (cytosol)
   Genes: k141_29_197 or k141_47_36 or k141_48_312 or k141_50_126 or (k141_47_36 and k141_48_312)

88. Deoxyadenylate kinase, EC 2.7.4.11, 2.7.4.13, 2.7.4.3
   ATP + DAMP ⇌ ADP + DADP  (cytosol)
   Genes: k141_48_263

89. Nucleoside-diphosphate kinase (ATP:dADP), EC 2.7.4.6
   ATP + DADP ⇌ ADP + DATP  (cytosol)
   Genes: k141_48_263

90. DATP amine hydrolysis (spontaneous)
   DATP + H2O + H+ → DITP(4-) + Ammonium  (cytosol)
   Genes: none (spontaneous)

91. Nucleoside triphosphate pyrophosphorylase (ditp), EC 3.6.1.-, 3.6.1.66
   DITP(4-) + H2O → DIMP C10H12N4O7P + H+ + Diphosphate  (cytosol)
   Genes: k141_47_63 or k141_50_102

92. 5'-nucleotidase (dIMP)
   DIMP C10H12N4O7P + H2O → Deoxyinosine + Phosphate  (cytosol)
   Genes: k141_50_300

93. Nucleoside triphosphate pyrophosphorylase (datp), EC 3.6.1.19, 3.6.1.9
   DATP + H2O → DAMP + H+ + Diphosphate  (cytosol)
   Genes: k141_47_63

94. 5'-nucleotidase (dAMP), EC 3.1.3.5, 3.1.3.89
   DAMP + H2O → Deoxyadenosine + Phosphate  (cytosol)
   Genes: k141_48_270 or k141_50_300

95. Deoxyadenosine deaminase, EC 3.5.4.4
   Deoxyadenosine + H2O + H+ → Deoxyinosine + Ammonium  (cytosol)
   Genes: k141_43_35

96. Ribonucleoside-diphosphate reductase (GDP), EC 1.17.4.1
   GDP + Reduced thioredoxin → DGDP + H2O + Oxidized thioredoxin  (cytosol)
   Genes: k141_29_197 or k141_47_36 or k141_48_312 or k141_50_126 or (k141_47_36 and k141_48_312)

97. Deoxyguanylate kinase (dGMP:ATP), EC 2.7.4.12, 2.7.4.13, 2.7.4.8
   ATP + DGMP ⇌ ADP + DGDP  (cytosol)
   Genes: k141_47_162 or k141_4_9

98. Nucleoside-diphosphate kinase (ATP:dGDP), EC 2.7.4.6
   ATP + DGDP ⇌ ADP + DGTP  (cytosol)
   Genes: k141_48_263

99. Nucleoside triphosphate pyrophosphorylase (dgtp), EC 3.6.1.-, 3.6.1.19, 3.6.1.9
   DGTP + H2O → DGMP + H+ + Diphosphate  (cytosol)
   Genes: k141_47_63 or k141_50_102

100. 5'-nucleotidase (dGMP), EC 3.1.3.5, 3.1.3.89
   DGMP + H2O → Deoxyguanosine + Phosphate  (cytosol)
   Genes: k141_48_270 or k141_50_300

101. Ribonucleoside-diphosphate reductase (UDP), EC 1.17.4.1
   Reduced thioredoxin + UDP → DUDP + H2O + Oxidized thioredoxin  (cytosol)
   Genes: k141_29_197 or k141_47_36 or k141_48_312 or k141_50_126 or (k141_47_36 and k141_48_312)

102. Ribonucleoside triphosphate reductase  ATP, EC 1.17.4.2
   ATP + Reduced thioredoxin → DATP + H2O + Oxidized thioredoxin  (cytosol)
   Genes: k141_29_197 or k141_47_36

103. Ribonucleoside triphosphate reductase  GTP, EC 1.17.4.2
   GTP + Reduced thioredoxin → DGTP + H2O + Oxidized thioredoxin  (cytosol)
   Genes: k141_29_197 or k141_47_36

Genes: k141_16_29, k141_50_300, k141_43_35, k141_48_263, k141_47_162, k141_2_119, k141_15_46, k141_17_130, k141_14_52, k141_2_37, k141_50_397, k141_48_271, k141_55_32, k141_17_72, k141_40_43, k141_17_58, k141_4_9, k141_17_124, k141_40_67, k141_50_143, k141_40_98, k141_17_61, k141_47_23, k141_47_63, k141_48_75, k141_50_102, k141_47_196, k141_29_247, k141_47_163, k141_48_270, k141_48_483, k141_29_108, k141_35_6, k141_40_29, k141_50_364, k141_2_168, k141_50_254, k141_14_57, k141_29_197, k141_47_36, k141_48_312, k141_50_126, k141_2_134, k141_48_457, k141_40_30

Subsystem: Nucleotide Salvage Pathway